One subsystem of Gut microbiome atlas model msp_1286, a genome-scale metabolic model of [Acidaminococcus] sp. CAG:917 (metagenomic species pangenome msp_1286): 3 reactions.
The model file names no subsystems; reactions are grouped by the subsystem or pathway that their identifiers have in BiGG, VMH, KEGG or MetaCyc, so a group may be only a fragment of its pathway.

- ATP + D-fructose-6-phosphate -> ADP + D-fructose-1,6-bisphosphate in the cytosol. ATP:D-fructose-6-phosphate 1-phosphotransferase (EC 2.7.1.11), no gene assigned.
- D-fructose-1,6-bisphosphate <-> Glycerone-phosphate + Glyceraldehyde3-phosphate in the cytosol. D-Fructose-1,6-bisphosphate D-glyceraldehyde-3-phosphate-lyase (EC 4.1.2.13), no gene assigned.
- H2O + Formylmethanofuran <-> Formate + Methanofuran in the cytosol. rxn07849 (EC 1.2.99.5), no gene assigned.

Subsystem: Methane metabolism